One subsystem of AGORA 1.03 Clostridium asparagiforme DSM 15981, a genome-scale metabolic model of Clostridium asparagiforme DSM 15981: 5 reactions and 3 genes.

reaction | equation | compartment | EC | gene rule | PMID
Alpha-galactosidase (EC 3.2.1.22) | H2O + mannotriose (beta-1,4) ⇌ D-Galactose + Melibiose | cytosol | - | 518636.5.peg.170 or 518636.5.peg.2268 | -
a-galactosidase (stachyose) | H2O + Stachyose ⇌ D-Galactose + Raffinose | cytosol | - | 518636.5.peg.170 or 518636.5.peg.2268 | -
Raffinose galactohydrolase | H2O + Raffinose → D-Galactose + Sucrose | cytosol | 3.2.1, 3.2.1.22 | 518636.5.peg.170 or 518636.5.peg.2268 | -
raffinose hydrolyzing enzyme | H2O + Raffinose → D-Fructose + Melibiose | cytosol | 3.2.1.26 | 518636.5.peg.2489 | -
a-galactosidase (melibiose) | H2O + Melibiose → D-Galactose + D-glucose | cytosol | 3.2.1.22 | 518636.5.peg.170 or 518636.5.peg.2268 | -

Genes: 518636.5.peg.170, 518636.5.peg.2268, 518636.5.peg.2489

Subsystem: Plant polysaccharide degradation